Nucleotide Salvage Pathway in Streptococcus cristatus AS 1 3089
Subsystem of EMBL GEMs Streptococcus cristatus AS 1 3089, a genome-scale metabolic model of Streptococcus cristatus AS 1 3089. It holds 74 reactions and 38 genes.
The model file names no subsystems; reactions are grouped by the subsystem or pathway that their identifiers have in BiGG, VMH, KEGG or MetaCyc, so a group may be only a fragment of its pathway.

1. Adenylate kinase, EC 2.7.4.3
   AMP + ATP <-> 2 ADP  (cytosol)
   Genes: WP_015604256.1

2. Adentylate kinase (GTP), EC 2.7.4.4
   AMP + GTP <-> ADP + GDP  (cytosol)

3. ATP amine hydrolysis (spontaneous), EC 3.5.4.18
   ATP + H+ + H2O -> ITP + Ammonium  (cytosol)
   Genes: none (spontaneous)

4. Nucleoside-triphosphatase (ITP), EC 3.6.1.5
   H2O + ITP -> H+ + IDP + Phosphate  (cytosol)
   Genes: WP_015605819.1

5. Nucleoside triphosphate pyrophosphorylase (itp), EC 3.6.1.8
   H2O + ITP -> H+ + IMP + Diphosphate  (cytosol)
   Genes: WP_015605534.1

6. Cytosine deaminase, EC 3.5.4.1
   Cytosine + H+ + H2O -> Ammonium + Uracil  (cytosol)
   Genes: WP_041826839.1

7. Deoxyuridine phosphorylase, EC 2.4.2.4
   Deoxyuridine + Phosphate <-> 2-Deoxy-D-ribose 1-phosphate + Uracil  (cytosol)
   Genes: WP_015604594.1 or WP_015604781.1 or WP_015605648.1

8. Purine-nucleoside phosphorylase (Deoxyadenosine), EC 2.4.2.1
   Deoxyadenosine + Phosphate <-> 2-Deoxy-D-ribose 1-phosphate + Adenine  (cytosol)
   Genes: WP_015604592.1 or WP_015604594.1 or WP_015605648.1

9. Purine-nucleoside phosphorylase (Deoxyguanosine), EC 2.4.2.4
   Deoxyguanosine + Phosphate <-> 2-Deoxy-D-ribose 1-phosphate + Guanine  (cytosol)
   Genes: WP_015604592.1 or WP_015604594.1 or WP_015605648.1

10. Purine-nucleoside phosphorylase (Deoxyinosine), EC 2.4.2.4
   Deoxyinosine + Phosphate <-> 2-Deoxy-D-ribose 1-phosphate + Hypoxanthine  (cytosol)
   Genes: WP_015604592.1 or WP_015604594.1 or WP_015605648.1

11. Thymidine phosphorylase, EC 2.4.2.4
   Phosphate + Thymidine <-> 2-Deoxy-D-ribose 1-phosphate + Thymine  (cytosol)
   Genes: WP_015604781.1

12. Hypoxanthine phosphoribosyltransferase (Hypoxanthine), EC 2.4.2.8
   Hypoxanthine + 5-Phospho-alpha-D-ribose 1-diphosphate -> IMP + Diphosphate  (cytosol)
   Genes: WP_015604167.1

13. Purine-nucleoside phosphorylase (Inosine), EC 2.4.2.15
   Inosine + Phosphate <-> Hypoxanthine + Alpha-D-Ribose 1-phosphate  (cytosol)
   Genes: WP_015604592.1 or WP_015604594.1 or WP_015605648.1

14. Purine-nucleoside phosphorylase (Adenosine), EC 2.4.2.1
   Adenosine + Phosphate <-> Adenine + Alpha-D-Ribose 1-phosphate  (cytosol)
   Genes: WP_015604592.1 or WP_015604594.1 or WP_015605648.1

15. Adenine phosphoribosyltransferase, EC 2.4.2.8
   Adenine + 5-Phospho-alpha-D-ribose 1-diphosphate -> AMP + Diphosphate  (cytosol)
   Genes: WP_015605129.1 or WP_015605814.1

16. Purine-nucleoside phosphorylase (Guanosine), EC 2.4.2.15
   Guanosine + Phosphate <-> Guanine + Alpha-D-Ribose 1-phosphate  (cytosol)
   Genes: WP_015604592.1 or WP_015604594.1 or WP_015605648.1

17. Guanine phosphoribosyltransferase, EC 2.4.2.8
   Guanine + 5-Phospho-alpha-D-ribose 1-diphosphate -> GMP + Diphosphate  (cytosol)
   Genes: WP_015604167.1 or WP_015605129.1 or WP_015605814.1

18. Guanylate kinase (GMP:ATP), EC 2.7.4.8
   ATP + GMP <-> ADP + GDP  (cytosol)
   Genes: WP_015605614.1

19. 5'-nucleotidase (GMP), EC 3.1.3.5
   GMP + H2O -> Guanosine + Phosphate  (cytosol)
   Genes: WP_015604616.1

20. Purine-nucleoside phosphorylase (Xanthosine), EC 2.4.2.1
   Phosphate + Xanthosine <-> Alpha-D-Ribose 1-phosphate + Xanthine  (cytosol)
   Genes: WP_015604592.1 or WP_015604594.1

21. Pyrimidine-nucleoside phosphorylase (uracil), EC 2.4.2.3
   Phosphate + Uridine <-> Alpha-D-Ribose 1-phosphate + Uracil  (cytosol)
   Genes: WP_015604781.1 or WP_015605648.1

22. Uracil phosphoribosyltransferase, EC 2.4.2.9
   5-Phospho-alpha-D-ribose 1-diphosphate + Uracil -> Diphosphate + UMP  (cytosol)
   Genes: WP_015604817.1 or WP_015605186.1

23. 5'-nucleotidase (UMP), EC 3.1.3.5
   H2O + UMP -> Phosphate + Uridine  (cytosol)
   Genes: WP_015604616.1 or WP_015605084.1 or WP_015606044.1

24. Uridine kinase  ATPUridine, EC 2.7.1.48
   ATP + Uridine -> ADP + H+ + UMP  (cytosol)
   Genes: WP_005591973.1

25. UMP kinase, EC 2.7.4.4
   ATP + UMP <-> ADP + UDP  (cytosol)
   Genes: WP_005589574.1 or WP_015604486.1

26. Uridine kinase (GTP:Uridine), EC 2.7.1.48
   GTP + Uridine -> GDP + H+ + UMP  (cytosol)
   Genes: WP_005591973.1

27. Xanthine phosphoribosyltransferase, EC 2.4.2.8
   5-Phospho-alpha-D-ribose 1-diphosphate + Xanthine -> Diphosphate + Xanthosine 5'-phosphate  (cytosol)
   Genes: WP_015604734.1

28. 5'-nucleotidase (XMP), EC 3.1.3.5
   H2O + Xanthosine 5'-phosphate -> Phosphate + Xanthosine  (cytosol)
   Genes: WP_015604616.1

29. Cytidylate kinase (CMP), EC 2.7.4.25
   ATP + CMP <-> ADP + CDP  (cytosol)
   Genes: WP_015604486.1

30. Ribonucleoside-diphosphate reductase (CDP), EC 1.17.4.1
   CDP + Reduced thioredoxin -> DCDP + H2O + Oxidized thioredoxin  (cytosol)
   Genes: WP_015604423.1 or (WP_015604557.1 and WP_015604560.1)

31. Cytidylate kinase (dCMP), EC 2.7.4.25
   ATP + DCMP <-> ADP + DCDP  (cytosol)
   Genes: WP_015604486.1

32. GTP amine hydrolysis (spontaneous)
   GTP + H+ + H2O -> Ammonium + XTP  (cytosol)
   Genes: none (spontaneous)

33. Nucleoside triphosphate pyrophosphorylase (xtp), EC 3.6.1.66
   H2O + XTP -> H+ + Diphosphate + Xanthosine 5'-phosphate  (cytosol)
   Genes: WP_015605534.1

34. Insosine kinase, EC 2.7.1.73
   ATP + Inosine -> ADP + H+ + IMP  (cytosol)

35. Nucleoside-diphosphate kinase (ATP:UDP), EC 2.7.4.6
   ATP + UDP <-> ADP + UTP  (cytosol)

36. Ribonucleoside triphosphate reductase  UTP, EC 1.17.4.2
   Reduced thioredoxin + UTP -> DUTP + H2O + Oxidized thioredoxin  (cytosol)
   Genes: WP_015604289.1 or WP_015604984.1 or WP_015605942.1

37. DUTP diphosphatase, EC 3.6.1.23
   DUTP + H2O -> DUMP + H+ + Diphosphate  (cytosol)
   Genes: WP_015605862.1

38. 5'-nucleotidase (dUMP), EC 3.1.3.89
   DUMP + H2O -> Deoxyuridine + Phosphate  (cytosol)
   Genes: WP_015604616.1 or WP_015605084.1 or WP_015606044.1

39. Deoxyuridine kinase (ATP:Deoxyuridine), EC 2.7.1.21
   ATP + Deoxyuridine -> ADP + DUMP + H+  (cytosol)
   Genes: WP_015604737.1

40. Thymidylate synthase, EC 2.1.1.45
   DUMP + 5,10-Methylenetetrahydrofolate -> 7,8-Dihydrofolate + DTMP  (cytosol)
   Genes: WP_015604697.1

41. DTMP kinase, EC 2.7.4.9
   ATP + DTMP <-> ADP + DTDP  (cytosol)
   Genes: WP_015605299.1

42. Nucleoside-diphosphate kinase (ATP:dTDP), EC 2.7.4.6
   ATP + DTDP <-> ADP + DTTP  (cytosol)

43. 5'-nucleotidase (dTMP), EC 3.1.3.89
   DTMP + H2O -> Phosphate + Thymidine  (cytosol)
   Genes: WP_015604616.1 or WP_015605084.1 or WP_015606044.1

44. Thymidine kinase (ATP:thymidine), EC 2.7.1.21
   ATP + Thymidine -> ADP + DTMP + H+  (cytosol)
   Genes: WP_015604737.1

45. Uridylate kinase (dUMP), EC 2.7.4.9
   ATP + DUMP <-> ADP + DUDP  (cytosol)
   Genes: WP_005589574.1 or WP_015604486.1 or WP_015605299.1

46. Nucleoside-diphosphate kinase (ATP:dUDP), EC 2.7.4.6
   ATP + DUDP <-> ADP + DUTP  (cytosol)

47. Nicotinate-nucleotide adenylyltransferase, EC 2.7.7.18
   ATP + H+ + Nicotinate D-ribonucleotide <-> Deamino-NAD+ + Diphosphate  (cytosol)
   Genes: WP_015605328.1

48. 5'-nucleotidase (CMP), EC 3.1.3.91
   CMP + H2O -> Cytidine + Phosphate  (cytosol)
   Genes: WP_015604616.1

49. Cytidine deaminase, EC 3.5.4.5
   Cytidine + H+ + H2O -> Ammonium + Uridine  (cytosol)
   Genes: WP_015604783.1

50. ATP:cytidine 5'-phosphotransferase, EC 2.7.1.48
   ATP + Cytidine -> ADP + CMP + H+  (cytosol)
   Genes: WP_005591973.1

51. Cytidine kinase (GTP), EC 2.7.1.48
   Cytidine + GTP -> CMP + GDP + H+  (cytosol)
   Genes: WP_005591973.1

52. 5'-nucleotidase (AMP), EC 3.1.3.5
   AMP + H2O -> Adenosine + Phosphate  (cytosol)
   Genes: WP_015604616.1

53. Nucleoside-triphosphatase (GTP), EC 3.6.5.6
   GTP + H2O -> GDP + H+ + Phosphate  (cytosol)
   Genes: WP_015605819.1

54. Nucleoside-triphosphatase (CTP), EC 3.6.1.5
   CTP + H2O -> CDP + H+ + Phosphate  (cytosol)
   Genes: WP_015605819.1

55. Nucleoside triphosphate pyrophosphorylase (gtp), EC 3.6.1.8
   GTP + H2O -> GMP + H+ + Diphosphate  (cytosol)
   Genes: WP_041826920.1

56. Nucleoside triphosphate pyrophosphorylase (ctp), EC 3.6.1.8
   CTP + H2O -> CMP + H+ + Diphosphate  (cytosol)
   Genes: WP_015605863.1

57. Ribonucleoside-diphosphate reductase (ADP), EC 1.17.4.1
   ADP + Reduced thioredoxin -> DADP + H2O + Oxidized thioredoxin  (cytosol)
   Genes: WP_015604423.1

58. Deoxyadenylate kinase, EC 2.7.4.3
   ATP + DAMP <-> ADP + DADP  (cytosol)
   Genes: WP_015604256.1 or WP_015605098.1

59. Ribonucleoside-diphosphate reductase (GDP), EC 1.17.4.1
   GDP + Reduced thioredoxin -> DGDP + H2O + Oxidized thioredoxin  (cytosol)
   Genes: WP_015604423.1 or (WP_015604557.1 and WP_015604560.1)

60. Deoxyguanylate kinase (dGMP:ATP), EC 2.7.4.8
   ATP + DGMP <-> ADP + DGDP  (cytosol)
   Genes: WP_015605614.1

61. Ribonucleoside-diphosphate reductase (UDP), EC 1.17.4.1
   Reduced thioredoxin + UDP -> DUDP + H2O + Oxidized thioredoxin  (cytosol)
   Genes: WP_015604423.1

62. Ribonucleoside triphosphate reductase  ATP, EC 1.17.4.2
   ATP + Reduced thioredoxin -> DATP + H2O + Oxidized thioredoxin  (cytosol)
   Genes: WP_015604289.1 or WP_015604984.1 or WP_015605942.1

63. DATP amine hydrolysis (spontaneous)
   DATP + H+ + H2O -> DITP + Ammonium  (cytosol)
   Genes: none (spontaneous)

64. Nucleoside triphosphate pyrophosphorylase (ditp), EC 3.6.1.66
   DITP + H2O -> DIMP + H+ + Diphosphate  (cytosol)
   Genes: WP_015605534.1

65. 5'-nucleotidase (dIMP)
   DIMP + H2O -> Deoxyinosine + Phosphate  (cytosol)

66. Nucleoside triphosphate pyrophosphorylase (datp), EC 3.6.1.19
   DATP + H2O -> DAMP + H+ + Diphosphate  (cytosol)
   Genes: WP_015605241.1 or WP_041826777.1

67. 5'-nucleotidase (dAMP), EC 3.1.3.89
   DAMP + H2O -> Deoxyadenosine + Phosphate  (cytosol)
   Genes: WP_015604616.1

68. Ribonucleoside triphosphate reductase  GTP, EC 1.17.4.2
   GTP + Reduced thioredoxin -> DGTP + H2O + Oxidized thioredoxin  (cytosol)
   Genes: WP_015604289.1 or WP_015604984.1 or WP_015605942.1

69. Nucleoside triphosphate pyrophosphorylase (dgtp), EC 3.6.1.19
   DGTP + H2O -> DGMP + H+ + Diphosphate  (cytosol)
   Genes: WP_041826920.1

70. 5'-nucleotidase (dGMP), EC 3.1.3.89
   DGMP + H2O -> Deoxyguanosine + Phosphate  (cytosol)
   Genes: WP_015604616.1

71. Ribonucleoside triphosphate reductase  CTP, EC 1.17.4.2
   CTP + Reduced thioredoxin -> DCTP + H2O + Oxidized thioredoxin  (cytosol)
   Genes: WP_015604289.1 or WP_015604984.1 or WP_015605942.1

72. Nucleoside triphosphate pyrophosphorylase (dctp), EC 3.6.1.65
   DCTP + H2O -> DCMP + H+ + Diphosphate  (cytosol)
   Genes: WP_015605863.1

73. 5'-nucleotidase (dCMP), EC 3.1.3.89
   DCMP + H2O -> Deoxycytidine + Phosphate  (cytosol)
   Genes: WP_015604616.1

74. Deoxycytidine deaminase, EC 3.5.4.5
   Deoxycytidine + H+ + H2O -> Deoxyuridine + Ammonium  (cytosol)
   Genes: WP_015604783.1